1349.246 (emmamglass/ProbioticsAndWomensHealth): Lysine biosynthesis
Organism: Streptococcus uberis
10 reactions and 15 genes.
The model file names no subsystems; reactions are grouped by the subsystem or pathway that their identifiers have in BiGG, VMH, KEGG or MetaCyc, so a group may be only a fragment of its pathway.
Gene identifiers with a prefix, such as seq:SZO_14200, appear to be sequence matches in KEGG and can belong to other species.

1. N-Succinyl-LL-2,6-diaminoheptanedioate amidohydrolase, EC 3.5.1.18
   N-Succinyl-L-2,6-diaminopimelate + H2O <-> Succinate + LL-2,6-Diaminopimelate  (cytosol)
   Genes: seq:SZO_14200 or lacy:A4V08_35160 or stc:str1127 or sik:K710_1617

2. N6-Acetyl-LL-2,6-diaminoheptanedioate amidohydrolase, EC 3.5.1.47
   N-acetyl-LL-2,6-diaminopimelate + H2O <-> LL-2,6-Diaminopimelate + Acetate  (cytosol)
   Genes: sub:SUB1698

3. (S)-2,3,4,5-tetrahydropyridine-2,6-dicarboxylate:NAD(P)+ oxidoreductase, EC 1.3.1.26
   tetrahydrodipicolinate + NAD <-> Dihydrodipicolinate + NADH + H+  (cytosol)
   Genes: sub:SUB0756

4. (S)-2,3,4,5-tetrahydropyridine-2,6-dicarboxylate:NAD(P)+ oxidoreductase, EC 1.3.1.26
   NADP + tetrahydrodipicolinate <-> NADPH + H+ + Dihydrodipicolinate  (cytosol)
   Genes: sub:SUB0756

5. UDP-N-acetylmuramoyl-L-alanyl-D-glutamyl-meso-2,6-diaminopimeloyl-D-alanyl-D-alanine synthetase, EC 6.3.2.10, 6.3.2.15
   Ala-Ala + UDP-N-acetylmuramoyl-L-alanyl-D-gamma-glutamyl-meso-2-6-diaminopimelate + ATP <-> ADP + Phosphate + H+ + UDP-N-acetylmuramoyl-L-alanyl-D-glutamyl-6-carboxy-L-lysyl-D-alanyl- D-alanine  (cytosol)
   Genes: halk:CUU95_12670 or slac:SKTS_14590 or sub:SUB1255

6. N6-(L-1,3-Dicarboxypropyl)-L-Lysine:Nad+ Oxidoreductase (L-Lysine-Forming), EC 1.5.1.7
   Saccharopine + H2O + NAD <-> L-Lysine + NADH + 2-Oxoglutarate + H+  (cytosol)
   Genes: sub:SUB1319

7. 2-Aminoadipic Aminotransferase, EC 2.6.1.39
   L-2-Aminoadipate + 2-Oxoglutarate <-> 2-Oxoadipate + L-Glutamate  (cytosol)
   Genes: cad:Curi_c14420 or cbv:U729_3043

8. Acetyl-L,L-diaminopimelate aminotransferase, EC 2.6.1.-
   N-acetyl-LL-2,6-diaminopimelate + 2-Oxoglutarate <-> L-2-Acetamido-6-oxopimelate + L-Glutamate  (cytosol)
   Genes: sub:SUB0021

9. Succinyl-Coa:2,3,4,5-Tetrahydropyridine-2,6-Dicarboxylate N-Succinyltransferase, EC 2.3.1.117
   H2O + Succinyl-CoA + tetrahydrodipicolinate <-> N-Succinyl-L-2-amino-6-oxopimelate + CoA  (cytosol)
   Genes: sub:SUB1699

10. DAP-decarboxylase, EC 4.1.1.20
   meso-2,6-Diaminopimelate + H+ -> CO2 + L-Lysine  (cytosol)
   Genes: sub:SUB0398

Genes: seq:SZO_14200, lacy:A4V08_35160, stc:str1127, sik:K710_1617, cad:Curi_c14420, cbv:U729_3043, sub:SUB0756, halk:CUU95_12670, slac:SKTS_14590, sub:SUB1255, sub:SUB1319, sub:SUB1699, sub:SUB0398, sub:SUB0021, sub:SUB1698